Model Exported from COBRA Toolbox (emilpaulitz/PCM): Phenylalanine, tyrosine and tryptophan biosynthesis
Organism: an organism or community that the file does not name
16 reactions and 20 genes.

- NADP+ + Arogenate -> NADPH + CO2, carbon dioxide + L-Tyrosine in the chloroplast. L-arogenate:NADP+ oxidoreductase (EC 1.3.1.78), encoded by ATSah_0_1G24440.
- H+, proton + Prephenate <-> H2O, water + CO2, carbon dioxide + Phenylpyruvate in the chloroplast. prephenate hydro-lyase (decarboxylating; phenylpyruvate-forming) (EC 4.2.1.91, 4.2.1.51), encoded by ATSah_0_1G17060 or ATSah_0_2G28380 or ATSah_0_3G16940 or ATSah_0_5G29260.
- Ammonia + Chorismate <-> H2O, water + Pyruvate + H+, proton + Anthranilate in the chloroplast. chorismate pyruvate-lyase (amino-accepting; anthranilate-forming) (EC 4.1.3.27), encoded by ATSah_0_5G56110.
- Indoleglycerol phosphate <-> 2 H+, proton + Glyceraldehyde 3-phosphate + Indole in the chloroplast. (1S,2R)-1-C-(indol-3-yl)glycerol 3-phosphate D-glyceraldehyde-3-phosphate-lyase (EC 4.2.1.20, 4.1.2.8), encoded by (ATSah_0_3G49870 and ATSah_0_4G35390) or (ATSah_0_3G49870 and ATSah_0_5G53130).
- 3 H+, proton + N-(5-Phospho-D-ribosyl)anthranilate -> 1-(2-Carboxyphenylamino)-1-deoxy-D-ribulose 5-phosphate in the chloroplast. N-(5-Phospho-beta-D-ribosyl)anthranilate ketol-isomerase (EC 5.3.1.24), encoded by ATSah_0_1G16580 or ATSah_0_1G36200 or ATSah_0_5G14330.
- 1-(2-Carboxyphenylamino)-1-deoxy-D-ribulose 5-phosphate -> H2O, water + CO2, carbon dioxide + Indoleglycerol phosphate in the chloroplast. 1-(2-Carboxyphenylamino)-1-deoxy-D-ribulose-5-phosphate carboxy-lyase(cyclizing) (EC 4.1.1.48), no gene assigned.
- Serine + Indoleglycerol phosphate -> H2O, water + L-Tryptophan + 2 H+, proton + Glyceraldehyde 3-phosphate in the chloroplast. L-serine hydro-lyase [adding 1-C-(indol-3-yl)glycerol 3-phosphate; L-tryptophan and glyceraldehyde-3-phosphate-forming] (EC 4.2.1.20), encoded by (ATSah_0_3G49870 and ATSah_0_4G35390) or (ATSah_0_3G49870 and ATSah_0_5G53130).
- H+, proton + Arogenate -> H2O, water + CO2, carbon dioxide + Phenylalanine in the chloroplast. AGN dehydratase (EC 4.2.1.91), encoded by ATSah_0_1G17060 or ATSah_0_2G28380 or ATSah_0_3G16940 or ATSah_0_5G29260.
- alpha-Ketoglutarate, 2-Oxoglutarate + Phenylalanine <-> Glutamate + Phenylpyruvate in the chloroplast. L-Phenylalanine:2-oxoglutarate aminotransferase (EC 2.6.1.1, 2.6.1.9), encoded by ATSah_0_2G23330 or ATSah_0_4G40260.
- alpha-Ketoglutarate, 2-Oxoglutarate + Arogenate <-> Glutamate + Prephenate in the chloroplast. L-arogenate:2-oxoglutarate aminotransferase (EC 2.6.1.79), encoded by ATSah_0_2G23330.
- Chorismate <-> Prephenate in the chloroplast. Chorismate pyruvatemutase (EC 5.4.99.5), encoded by ATSah_0_3G37930.
- NADP+ + H+, proton + Prephenate -> NADPH + CO2, carbon dioxide + 3-(4-Hydroxyphenyl)pyruvate in the chloroplast. prephenate:NADP+ oxidoreductase(decarboxylating) (EC 1.3.1.13), no gene assigned. Imported from aragem model, gpr from Uniprot
- Oxaloacetate + Arogenate <-> Aspartate + Prephenate in the chloroplast. L-arogenate:2-oxoglutarate aminotransferase (EC 2.6.1.57, 2.6.1.78), encoded by At2g22250. Imported from aragem model, gpr from Uniprot
- Serine + Indole -> H2O, water + L-Tryptophan in the chloroplast. L-serine hydro-lyase (adding indole; L-tryptophan-forming) (EC 4.2.1.20), encoded by (ATSah_0_3G49870 and ATSah_0_4G35390) or (ATSah_0_3G49870 and ATSah_0_5G53130).
- Diphosphate, Pyrophosphate + N-(5-Phospho-D-ribosyl)anthranilate <-> Anthranilate + 5-Phosphoribosyl 1-pyrophosphate in the chloroplast. N-(5-Phospho-D-ribosyl)anthranilate:pyrophosphate phosphoribosyl-transferase (EC 2.4.2.18), encoded by ATSah_0_5G25560.
- Glutamine + Chorismate -> Pyruvate + Glutamate + H+, proton + Anthranilate in the chloroplast. Chorismate pyruvate-lyase (amino-accepting) (EC 4.1.3.27), encoded by (ATSah_0_2G30050 and ATSah_0_5G14450 and ATSah_0_5G56110) or (ATSah_0_2G30050 and ATSah_0_5G56110 and At3g55870). GPR curated from Uniprot stating that this enzyme is aheterotetramer, and a phylogenetic tree from an MSA of allgenes from KEGG associated to this reaction to find out whichof the genes not manually curated in Uniprot is an isoform ofwhich manually curated subunit.

Genes: ATSah_0_3G49870, ATSah_0_4G35390, ATSah_0_5G53130, ATSah_0_2G23330, ATSah_0_4G40260, ATSah_0_1G24440, ATSah_0_5G56110, ATSah_0_2G30050, ATSah_0_5G14450, At3g55870, ATSah_0_5G25560, ATSah_0_1G17060, ATSah_0_2G28380, ATSah_0_3G16940, ATSah_0_5G29260, ATSah_0_3G37930, ATSah_0_1G16580, ATSah_0_1G36200, ATSah_0_5G14330, At2g22250